Pyrimidine metabolism in Prochlorococcus marinus (strain NATL2A)
Subsystem of Path2Models BMID000000140928, a genome-scale metabolic model of Prochlorococcus marinus (strain NATL2A). It holds 60 reactions and 36 genes.
The model assigns no subsystems; reactions are grouped by the KEGG pathway of their KEGG reaction, so a group may be only a fragment of its pathway. Arrows are two-way because the pipeline did not curate directions.

reaction | equation | compartment | EC | gene rule | PMID
ATP:UMP phosphotransferase | UDP + ADP <=> ATP + UMP(2-) | intracellular | 2.7.4.14, 2.7.4.22, 2.7.4.25, 2.7.4.4 | PMN2A_1854 or PMN2A_1165 | -
UMP:diphosphate phospho-alpha-D-ribosyltransferase | uracil + 5-phosphoribosyl diphosphate <=> diphosphate(3-) + UMP(2-) | intracellular | 2.4.2.9 | PMN2A_0182 | -
Orotidine-5'-phosphate:diphosphate phospho-alpha-D-ribosyl-transferase | orotate + 5-phosphoribosyl diphosphate <=> diphosphate(3-) + orotidine 5'-phosphate(3-) | intracellular | 2.4.2.10 | PMN2A_1641 | -
orotidine-5'-phosphate carboxy-lyase (UMP-forming) | H(+) + orotidine 5'-phosphate(3-) <=> CO(2) + UMP(2-) | intracellular | 4.1.1.23 | PMN2A_0899 | -
ATP:uridine 5'-phosphotransferase | H(+) + ADP + UMP(2-) <=> uridine + ATP | intracellular | 2.7.1.48 | PMN2A_0388 | -
UTP:uridine 5'-phosphotransferase | 2 H(+) + UDP + UMP(2-) <=> UTP (3-) + uridine | intracellular | 2.7.1.48 | PMN2A_0388 | -
GTP:uridine 5'-phosphotransferase | H(+) + uridine + GTP <=> H(+) + GDP(2-) + UMP(2-) | intracellular | 2.7.1.48 | PMN2A_0388 | -
GTP:cytidine 5'-phosphotransferase | H(+) + cytidine + GTP <=> H(+) + GDP(2-) + CMP | intracellular | 2.7.1.-, 2.7.1.48 | PMN2A_0388 | -
ITP:uridine 5'-phosphotransferase | 2 H(+) + UMP(2-) + IDP <=> uridine + ITP(3-) | intracellular | 2.7.1.48 | PMN2A_0388 | -
ITP:cytidine 5'-phosphotransferase | 2 H(+) + CMP + IDP <=> cytidine + ITP(3-) | intracellular | 2.7.1.48 | PMN2A_0388 | -
ATP:cytidine 5'-phosphotransferase | H(+) + CMP + ADP <=> ATP + cytidine | intracellular | 2.7.1.-, 2.7.1.48, 2.7.1.76 | PMN2A_0388 | -
UTP:cytidine 5'-phosphotransferase | 2 H(+) + UDP + CMP <=> UTP (3-) + cytidine | intracellular | 2.7.1.48 | PMN2A_0388 | -
dATP:cytidine 5'-phosphotransferase | H(+) + CMP + dADP <=> dATP + cytidine | intracellular | 2.7.1.48 | PMN2A_0388 | -
dGTP:cytidine 5'-phosphotransferase | 2 H(+) + CMP + dGDP <=> cytidine + dGTP(3-) | intracellular | 2.7.1.48 | PMN2A_0388 | -
dTTP:cytidine 5'-phosphotransferase | 2 H(+) + dTDP + CMP <=> cytidine + dTTP(3-) | intracellular | 2.7.1.48 | PMN2A_0388 | -
dCTP:cytidine 5'-phosphotransferase | 2 H(+) + CMP + dCDP <=> cytidine + dCTP(3-) | intracellular | 2.7.1.48 | PMN2A_0388 | -
dUTP:cytidine 5'-phosphotransferase | 2 H(+) + CMP + dUDP <=> cytidine + dUTP(3-) | intracellular | 2.7.1.48 | PMN2A_0388 | -
Cytidine-5'-monophosphate phosphohydrolase | H2O + CMP <=> cytidine + phosphate | intracellular | 3.1.3.1, 3.1.3.2, 3.1.3.5 | PMN2A_0837 | -
dUTP:uridine 5'-phosphotransferase | 2 H(+) + dUDP + UMP(2-) <=> uridine + dUTP(3-) | intracellular | 2.7.1.48 | PMN2A_0388 | -
dCTP aminohydrolase | H(+) + H2O + dCTP(3-) <=> NH4(+) + dUTP(3-) | intracellular | 3.5.4.13, 3.5.4.14 | PMN2A_1610 | -
ATP:dUDP phosphotransferase | H(+) + ATP + dUDP <=> dUTP(3-) + ADP | intracellular | 2.7.4.6 | PMN2A_1379 | -
dUTP nucleotidohydrolase | H2O + dUTP(3-) <=> H(+) + diphosphate(3-) + dUMP | intracellular | 3.6.1.19, 3.6.1.23 | PMN2A_1285 or PMN2A_1645 | -
5,10-methylenetetrahydrofolate,NADPH:dUMP C-methyltransferase | H(+) + (6R)-5,10-methylenetetrahydrofolate + dUMP + NADPH <=> dTMP + NADP(+) + (6S)-5,6,7,8-tetrahydrofolate | intracellular | 2.1.1.148 | PMN2A_1609 | -
ATP:dTMP phosphotransferase | dTDP + ADP <=> dTMP + ATP | intracellular | 2.7.4.12, 2.7.4.9 | PMN2A_1496 | -
Thymidylate 5'-phosphohydrolase | H2O + dTMP <=> thymidine + phosphate | intracellular | 3.1.3.35, 3.1.3.5 | PMN2A_0837 | -
NADPH:oxidized-thioredoxin oxidoreductase | H(+) + thioredoxin disulfide + NADPH <=> thioredoxin + NADP(+) | intracellular | 1.6.4.5, 1.8.1.9 | PMN2A_0758 or PMN2A_1578 | -
2'-Deoxyuridine 5'-diphosphate:oxidized-thioredoxin 2'-oxidoreductase | thioredoxin + UDP <=> thioredoxin disulfide + H2O + dUDP | intracellular | 1.17.4.1 | PMN2A_0093 | -
ATP:dUMP phosphotransferase | dUDP + ADP <=> dUMP + ATP | intracellular | 2.7.4.14, 2.7.4.22, 2.7.4.25, 2.7.4.4, 2.7.4.9, 2.7.4.- | PMN2A_1496 | -
2'-Deoxycytidine diphosphate:oxidized-thioredoxin 2'-oxidoreductase | thioredoxin + CDP <=> thioredoxin disulfide + H2O + dCDP | intracellular | 1.17.4.1 | PMN2A_0093 | -
dCTP:uridine 5'-phosphotransferase | 2 H(+) + dCDP + UMP(2-) <=> uridine + dCTP(3-) | intracellular | 2.7.1.48 | PMN2A_0388 | -
ATP:dCDP phosphotransferase | H(+) + ATP + dCDP <=> dCTP(3-) + ADP | intracellular | 2.7.4.6 | PMN2A_1379 | -
Deoxycytidine triphosphate:DNA deoxynucleotidyltransferase (DNA-directed) | diphosphate(3-) + DNA <=> dCTP(3-) + DNA | intracellular | 2.7.7.7 | PMN2A_0059 or PMN2A_0265 or PMN2A_0748 or PMN2A_1245 or PMN2A_1256 or PMN2A_1328 or PMN2A_1495 | -
deoxythymidine triphosphate:DNA deoxynucleotidyltransferase (DNA-directed) | diphosphate(3-) + DNA <=> dTTP(3-) + DNA | intracellular | 2.7.7.7 | PMN2A_0059 or PMN2A_0265 or PMN2A_0748 or PMN2A_1245 or PMN2A_1256 or PMN2A_1328 or PMN2A_1495 | -
dTTP:uridine 5'-phosphotransferase | 2 H(+) + dTDP + UMP(2-) <=> uridine + dTTP(3-) | intracellular | 2.7.1.48 | PMN2A_0388 | -
ATP:dTDP phosphotransferase | H(+) + dTDP + ATP <=> dTTP(3-) + ADP | intracellular | 2.7.4.6 | PMN2A_1379 | -
dATP:uridine 5'-phosphotransferase | H(+) + dADP + UMP(2-) <=> dATP + uridine | intracellular | 2.7.1.48 | PMN2A_0388 | -
dGTP:uridine 5'-phosphotransferase | 2 H(+) + dGDP + UMP(2-) <=> uridine + dGTP(3-) | intracellular | 2.7.1.48 | PMN2A_0388 | -
Uridine 5'-monophosphate phosphohydrolase | H2O + UMP(2-) <=> uridine + phosphate | intracellular | 3.1.3.1, 3.1.3.2, 3.1.3.25, 3.1.3.31, 3.1.3.5, 3.1.4.16 | PMN2A_0837 | -
ATP:dCMP phosphotransferase | dCDP + ADP <=> dCMP(2-) + ATP | intracellular | 2.7.4.14, 2.7.4.25, 2.7.4.- | PMN2A_1165 | -
2'-Deoxycytidine 5'-monophosphate phosphohydrolase | H2O + dCMP(2-) <=> 2'-deoxycytidine + phosphate | intracellular | 3.1.3.-, 3.1.3.5 | PMN2A_0837 | -
dCDP nucleotidohydrolase | H2O + dCDP <=> H(+) + dCMP(2-) + phosphate | intracellular | 3.6.1.12, 3.6.1.15, 3.6.1.19, 3.6.1.6, 3.6.1.9 | PMN2A_1165 | -
UTP:RNA uridylyltransferase | diphosphate(3-) + A 3'-phosphopolynucleotide <=> UTP (3-) + A 3'-phosphopolynucleotide | intracellular | 2.7.7.48, 2.7.7.52, 2.7.7.6 | PMN2A_0963 or PMN2A_1014 or PMN2A_1015 or PMN2A_1016 or PMN2A_1106 | -
polyribonucleotide:phosphate uridylyltransferase | UDP + A 3'-phosphopolynucleotide <=> A 3'-phosphopolynucleotide + phosphate | intracellular | 2.7.7.8 | PMN2A_0810 | -
CTP:RNA cytidylyltransferase (DNA-directed) | A 3'-phosphopolynucleotide + CTP(3-) <=> diphosphate(3-) + A 3'-phosphopolynucleotide | intracellular | 2.7.7.48, 2.7.7.6 | PMN2A_0963 or PMN2A_1014 or PMN2A_1015 or PMN2A_1016 or PMN2A_1106 | -
polyribonucleotide:phosphate cytidylyltransferase | CDP + A 3'-phosphopolynucleotide <=> A 3'-phosphopolynucleotide + phosphate | intracellular | 2.7.7.8 | PMN2A_0810 | -
Uridine triphosphate pyrophosphohydrolase | H(+) + diphosphate(3-) + UMP(2-) <=> UTP (3-) + H2O | intracellular | 3.1.3.31, 3.1.4.1, 3.6.1.19, 3.6.1.23, 3.6.1.8, 3.6.1.9 | PMN2A_1285 or PMN2A_1645 | -
ATP:UDP phosphotransferase | H(+) + UDP + ATP <=> UTP (3-) + ADP | intracellular | 2.7.4.6 | PMN2A_1379 | -
CTP aminohydrolase | H(+) + H2O + CTP(3-) <=> UTP (3-) + NH4(+) | intracellular | 3.5.4.13 | PMN2A_1610 | -
UTP:ammonia ligase (ADP-forming) | 2 H(+) + CTP(3-) + ADP + phosphate <=> UTP (3-) + NH4(+) + ATP | intracellular | 6.3.4.2 | PMN2A_1291 | -
Cytosine aminohydrolase | H(+) + H2O + cytosine <=> NH4(+) + uracil | intracellular | 3.5.4.1 | PMN2A_0870 | -
5-Methylcytosine aminohydrolase | H(+) + H2O + 5-methylcytosine <=> NH4(+) + thymine | intracellular | 3.5.4.1 | PMN2A_0870 | -
UTP:L-glutamine amido-ligase (ADP-forming) | 2 H(+) + CTP(3-) + ADP + L-glutamate + phosphate <=> UTP (3-) + H2O + ATP + L-glutamine zwitterion | intracellular | 6.3.4.2 | PMN2A_1291 | -
hydrogen-carbonate:L-glutamine amido-ligase (ADP-forming, carbamate-phosphorylating) | H2O + 2 ATP + L-glutamine zwitterion + bicarbonate <=> 2 H(+) + carbamoyl phosphate(2-) + 2 ADP + L-glutamate + phosphate | intracellular | 6.3.5.5 | PMN2A_0226 or PMN2A_0259 | -
carbamoyl-phosphate:L-aspartate carbamoyltransferase | H(+) + N-carbamoyl-L-aspartate(2-) + phosphate <=> carbamoyl phosphate(2-) + L-aspartate(1-) | intracellular | 2.1.3.2 | PMN2A_1600 | -
(S)-dihydroorotate:fumarate oxidoreductase | orotate + succinate(2-) <=> (S)-dihydroorotate + fumarate(2-) | intracellular | 1.3.98.1 | PMN2A_1566 | -
(S)-dihydroorotate amidohydrolase | H2O + (S)-dihydroorotate <=> H(+) + N-carbamoyl-L-aspartate(2-) | intracellular | 3.5.2.3 | PMN2A_0005 | -
(S)-dihydroorotate:quinone oxidoreductase | orotate + a quinol <=> a quinone + (S)-dihydroorotate | intracellular | 1.3.5.2 | PMN2A_1566 | -
(S)-dihydroorotate:NAD+ oxidoreductase | H(+) + NADH(2-) + orotate <=> (S)-dihydroorotate + NAD(+) | intracellular | 1.3.1.14, 1.3.3.2, 1.3.99.11 | PMN2A_1566 | -
ATP:CDP phosphotransferase | H(+) + CDP + ATP <=> CTP(3-) + ADP | intracellular | 2.7.4.3, 2.7.4.6 | PMN2A_1379 | -
ATP:CMP phosphotransferase | CDP + ADP <=> ATP + CMP | intracellular | 2.7.4.14, 2.7.4.25, 2.7.4.3 | PMN2A_1165 | -